1101_or_mb1_mdr_rdr_dp_mb2_lib_bz_fix (JorgeAEP/JorgeEspejel_MasterThesis): Tyrosine metabolism
Organism: an organism or community that the file does not name
6 reactions and 6 genes.
The model file names no subsystems; reactions are grouped by the subsystem or pathway that their identifiers have in BiGG, VMH, KEGG or MetaCyc, so a group may be only a fragment of its pathway.

reaction | equation | compartment | EC | gene rule | PMID
34HPPOR: 4 Hydroxyphenylpyruvateoxygen oxidoreductase | 3-(4-Hydroxyphenyl)pyruvate + O2 -> CO2 + Homogentisate | cytosol | 1.13.11.27 | HAOEBK_04698 | -
HGNTOR: Homogentisateoxygen 1 2 oxidoreductase  decyclizing | Homogentisate + O2 -> 4 Maleylacetoacetate + H+ | cytosol | 1.13.11.5 | HAOEBK_00911 | -
MACACI: Maleylacetoacetate isomerase | 4 Maleylacetoacetate -> 4 Fumarylacetoacetate | cytosol | 5.2.1.2 | HAOEBK_00908 or HAOEBK_03635 | -
FUMAC: Fumarylacetoacetase | 4 Fumarylacetoacetate + H2O -> Acetoacetate + Fumarate + H+ | cytosol | 3.7.1.2 | - | -
HHDDI: 2-hydroxyhepta-2,4-diene-1,7-dioate isomerase | 2-Hydroxyhepta-2-4-dienedioate <-> 2-Oxohept-3-ene-1,7-dioate | cytosol | - | HAOEBK_04987 | -
OHEDH: 2-oxo-hept-3-ene-1,7-dioate hydratase | 2-Oxohept-3-ene-1,7-dioate + H2O -> 2,4-Dihydroxyhept-2-enedioate | cytosol | 4.2.1.- | HAOEBK_05319 | -